# Biosynthesis of amino acids - Vanderwaltozyma polyspora
KEGG pathway vpo01230
Organism: Vanderwaltozyma polyspora (Eukaryotes > Fungi > Ascomycetes > Saccharomycetes)
Genes are placed on KEGG's reference pathway by orthology. The organism may not use every step.
Class: Pathway map

This map presents a modular architecture of the biosynthesis pathways of twenty amino acids, which may be viewed as consisting of the core part and its extensions. The core part is the KEGG module for conversion of three-carbon compounds from glyceraldehyde-3P to pyruvate, together with the pathways around serine and glycine. This KEGG module is the most conserved one in the KEGG MODULE database and is found in almost all the completely sequenced genomes. The extensions are the pathways containing the reaction modules RM001, RM033, RM032, and RM002 for biosynthesis of branched-chain amino acids (left) and basic amino acids (bottom), and the pathways for biosynthesis of histidine and aromatic amino acids (top right). It is interesting to note that the so-called essential amino acids that cannot be synthesized in human and other organisms generally appear in these extensions. Furthermore, the bottom extension of basic amino acids appears to be most divergent containing multiple pathways for lysine biosynthesis and multiple gene sets for arginine biosynthesis.

## Valine/isoleucine biosynthesis, pyruvate => valine / 2-oxobutanoate => isoleucine (module M00019, complete in this genome)
Step 1: Pyruvate => (S)-2-Acetolactate. (S)-2-Acetolactate + CO2 <=> 2 Pyruvate (R00226, EC 2.2.1.6). Catalysed by acetolactate synthase I/II/III large subunit: Kpol_297p12; acetolactate synthase I/III small subunit: Kpol_487p4.
Step 2: (S)-2-Acetolactate <=> 3-Hydroxy-3-methyl-2-oxobutanoic acid (R05071, EC 1.1.1.86). Catalysed by ketol-acid reductoisomerase: Kpol_543p30.
Step 3: 3-Hydroxy-3-methyl-2-oxobutanoic acid => (R)-2,3-Dihydroxy-3-methylbutanoate. (R)-2,3-Dihydroxy-3-methylbutanoate + NADP+ <=> 3-Hydroxy-3-methyl-2-oxobutanoic acid + NADPH + H+ (R04440, EC 1.1.1.86). Catalysed by ketol-acid reductoisomerase: Kpol_543p30.
  Alternative to steps 2-3: (S)-2-Acetolactate => (R)-2,3-Dihydroxy-3-methylbutanoate. (R)-2,3-Dihydroxy-3-methylbutanoate + NADP+ <=> (S)-2-Acetolactate + NADPH + H+ (R04439, EC 1.1.1.86). Catalysed by ketol-acid reductoisomerase: Kpol_543p30.
Step 4: (R)-2,3-Dihydroxy-3-methylbutanoate => 3-Methyl-2-oxobutanoic acid. (R)-2,3-Dihydroxy-3-methylbutanoate <=> 3-Methyl-2-oxobutanoic acid + H2O (R04441, EC 4.2.1.9). Catalysed by dihydroxy-acid dehydratase: Kpol_1050p34.
Step 5: 3-Methyl-2-oxobutanoic acid <=> L-Valine. L-Valine + 2-Oxoglutarate <=> 3-Methyl-2-oxobutanoic acid + L-Glutamate (R01214, EC 2.6.1.42). Catalysed by branched-chain amino acid aminotransferase: Kpol_1000p11, Kpol_265p4.
Step 6: New starting compound: 2-Oxobutanoate => (S)-2-Aceto-2-hydroxybutanoate. Pyruvate + 2-Oxobutanoate <=> (S)-2-Aceto-2-hydroxybutanoate + CO2 (R08648, EC 2.2.1.6). Catalysed by acetolactate synthase I/II/III large subunit: Kpol_297p12; acetolactate synthase I/III small subunit: Kpol_487p4.
Step 7: (S)-2-Aceto-2-hydroxybutanoate <=> (R)-3-Hydroxy-3-methyl-2-oxopentanoate (R05069, EC 1.1.1.86). Catalysed by ketol-acid reductoisomerase: Kpol_543p30.
Step 8: (R)-3-Hydroxy-3-methyl-2-oxopentanoate => (R)-2,3-Dihydroxy-3-methylpentanoate. (R)-2,3-Dihydroxy-3-methylpentanoate + NADP+ <=> (R)-3-Hydroxy-3-methyl-2-oxopentanoate + NADPH + H+ (R05068, EC 1.1.1.86). Catalysed by ketol-acid reductoisomerase: Kpol_543p30.
Step 9: (R)-2,3-Dihydroxy-3-methylpentanoate => (S)-3-Methyl-2-oxopentanoic acid. (R)-2,3-Dihydroxy-3-methylpentanoate <=> (S)-3-Methyl-2-oxopentanoic acid + H2O (R05070, EC 4.2.1.9). Catalysed by dihydroxy-acid dehydratase: Kpol_1050p34.
Step 10: (S)-3-Methyl-2-oxopentanoic acid <=> L-Isoleucine. L-Isoleucine + 2-Oxoglutarate <=> (S)-3-Methyl-2-oxopentanoic acid + L-Glutamate (R02199, EC 2.6.1.42). Catalysed by branched-chain amino acid aminotransferase: Kpol_1000p11, Kpol_265p4.

## Lysine biosynthesis, AAA pathway, 2-oxoglutarate => 2-aminoadipate => lysine (module M00030, complete in this genome)
Step 1: 2-Oxoglutarate + Acetyl-CoA => (R)-2-Hydroxybutane-1,2,4-tricarboxylate. Acetyl-CoA + H2O + 2-Oxoglutarate <=> (R)-2-Hydroxybutane-1,2,4-tricarboxylate + CoA (R00271, EC 2.3.3.14). Catalysed by homocitrate synthase: Kpol_2000p11.
Step 2: (R)-2-Hydroxybutane-1,2,4-tricarboxylate => (Z)-But-1-ene-1,2,4-tricarboxylate. (R)-2-Hydroxybutane-1,2,4-tricarboxylate <=> (Z)-But-1-ene-1,2,4-tricarboxylate + H2O (R03444, EC 4.2.1.-). Catalysed by homoaconitase: Kpol_2001p56.
Step 3: (Z)-But-1-ene-1,2,4-tricarboxylate => Homoisocitrate. Homoisocitrate <=> (Z)-But-1-ene-1,2,4-tricarboxylate + H2O (R04371, EC 4.2.1.36). Catalysed by homoaconitate hydratase: Kpol_1031p57.
Step 4: Homoisocitrate => 2-Oxoadipate. Homoisocitrate + NAD+ <=> 2-Oxoadipate + CO2 + NADH + H+ (R01934, EC 1.1.1.87). Catalysed by homoisocitrate dehydrogenase: Kpol_1003p39.
Step 5: 2-Oxoadipate <=> L-2-Aminoadipate. L-2-Aminoadipate + 2-Oxoglutarate <=> 2-Oxoadipate + L-Glutamate (R01939, EC 2.6.1.39). Catalysed by aromatic amino acid aminotransferase I / 2-aminoadipate transaminase: Kpol_278p2.
Step 6: L-2-Aminoadipate => L-2-Aminoadipate adenylate. L-2-Aminoadipate + ATP <=> L-2-Aminoadipate adenylate + Diphosphate (R03098, EC 1.2.1.95). Catalysed by L-2-aminoadipate reductase: Kpol_1006p6.
Step 7: L-2-Aminoadipate adenylate => alpha-Aminoadipoyl-S-acyl enzyme. L-2-Aminoadipate adenylate + Holo-Lys2 <=> alpha-Aminoadipoyl-S-acyl enzyme + AMP (R04863, EC 1.2.1.95). Catalysed by L-2-aminoadipate reductase: Kpol_1006p6.
Step 8: alpha-Aminoadipoyl-S-acyl enzyme => L-2-Aminoadipate 6-semialdehyde. alpha-Aminoadipoyl-S-acyl enzyme + NADPH + H+ <=> L-2-Aminoadipate 6-semialdehyde + Holo-Lys2 + NADP+ (R04390, EC 1.2.1.95). Catalysed by L-2-aminoadipate reductase: Kpol_1006p6.
Step 9: L-2-Aminoadipate 6-semialdehyde => N6-(L-1,3-Dicarboxypropyl)-L-lysine. N6-(L-1,3-Dicarboxypropyl)-L-lysine + NADP+ + H2O <=> L-Glutamate + L-2-Aminoadipate 6-semialdehyde + NADPH + H+ (R02315, EC 1.5.1.10). Catalysed by saccharopine dehydrogenase (NADP+, L-glutamate forming): Kpol_1028p12.
Step 10: N6-(L-1,3-Dicarboxypropyl)-L-lysine => L-Lysine. N6-(L-1,3-Dicarboxypropyl)-L-lysine + NAD+ + H2O <=> L-Lysine + 2-Oxoglutarate + NADH + H+ (R00715, EC 1.5.1.7). Catalysed by saccharopine dehydrogenase (NAD+, L-lysine forming): Kpol_1057p13.

## Tryptophan biosynthesis, chorismate => tryptophan (module M00023, complete in this genome)
Step 1: Chorismate => Anthranilate. Chorismate + Ammonia <=> Anthranilate + Pyruvate + H2O (R00985, EC 4.1.3.27). Catalysed by anthranilate synthase / indole-3-glycerol phosphate synthase: Kpol_1018p188; anthranilate synthase component I: Kpol_1030p38. Alternatively: Chorismate + L-Glutamine <=> Anthranilate + Pyruvate + L-Glutamate (R00986, EC 4.1.3.27). Catalysed by anthranilate synthase / indole-3-glycerol phosphate synthase: Kpol_1018p188; anthranilate synthase component I: Kpol_1030p38.
Step 2: Anthranilate => N-(5-Phospho-D-ribosyl)anthranilate. N-(5-Phospho-D-ribosyl)anthranilate + Diphosphate <=> Anthranilate + 5-Phospho-alpha-D-ribose 1-diphosphate (R01073, EC 2.4.2.18). Catalysed by anthranilate phosphoribosyltransferase: Kpol_1031p14.
Step 3: N-(5-Phospho-D-ribosyl)anthranilate <=> 1-(2-Carboxyphenylamino)-1-deoxy-D-ribulose 5-phosphate (R03509, EC 5.3.1.24). Catalysed by phosphoribosylanthranilate isomerase: Kpol_1045p67.
Step 4: 1-(2-Carboxyphenylamino)-1-deoxy-D-ribulose 5-phosphate => Indoleglycerol phosphate. 1-(2-Carboxyphenylamino)-1-deoxy-D-ribulose 5-phosphate <=> Indoleglycerol phosphate + CO2 + H2O (R03508, EC 4.1.1.48). Catalysed by anthranilate synthase / indole-3-glycerol phosphate synthase: Kpol_1018p188.
Step 5: Indoleglycerol phosphate => L-Tryptophan. L-Serine + Indoleglycerol phosphate <=> L-Tryptophan + D-Glyceraldehyde 3-phosphate + H2O (R02722, EC 4.2.1.20). Catalysed by tryptophan synthase: Kpol_1025p51.

## Glycolysis, core module involving three-carbon compounds (module M00002, complete in this genome)
Step 1: Glycerone phosphate <=> D-Glyceraldehyde 3-phosphate. D-Glyceraldehyde 3-phosphate <=> Glycerone phosphate (R01015, EC 5.3.1.1). Catalysed by triosephosphate isomerase (TIM): Kpol_1071p12.
Step 2: D-Glyceraldehyde 3-phosphate <=> 3-Phospho-D-glyceroyl phosphate. D-Glyceraldehyde 3-phosphate + Orthophosphate + NAD+ <=> 3-Phospho-D-glyceroyl phosphate + NADH + H+ (R01061, EC 1.2.1.12). Catalysed by glyceraldehyde 3-phosphate dehydrogenase (phosphorylating): Kpol_1060p40.
Step 3: 3-Phospho-D-glyceroyl phosphate <=> 3-Phospho-D-glycerate. ATP + 3-Phospho-D-glycerate <=> ADP + 3-Phospho-D-glyceroyl phosphate (R01512, EC 2.7.2.3). Catalysed by phosphoglycerate kinase: Kpol_1050p17.
Step 4: 3-Phospho-D-glycerate <=> 2-Phospho-D-glycerate. 2-Phospho-D-glycerate <=> 3-Phospho-D-glycerate (R01518, EC 5.4.2.11). Catalysed by 2,3-bisphosphoglycerate-dependent phosphoglycerate mutase: Kpol_1045p50, Kpol_543p69.
Step 5: 2-Phospho-D-glycerate <=> Phosphoenolpyruvate. 2-Phospho-D-glycerate <=> Phosphoenolpyruvate + H2O (R00658, EC 4.2.1.11). Catalysed by enolase 1/2/3: Kpol_1050p87, Kpol_260p5.
Step 6: Phosphoenolpyruvate => Pyruvate. ATP + Pyruvate <=> ADP + Phosphoenolpyruvate (R00200, EC 2.7.1.40). Catalysed by pyruvate kinase: Kpol_367p8.

## Threonine biosynthesis, aspartate => homoserine => threonine (module M00018, complete in this genome)
Step 1: L-Aspartate => 4-Phospho-L-aspartate. ATP + L-Aspartate <=> ADP + 4-Phospho-L-aspartate (R00480, EC 2.7.2.4). Catalysed by aspartate kinase: Kpol_1070p16.
Step 2: 4-Phospho-L-aspartate => L-Aspartate 4-semialdehyde. L-Aspartate 4-semialdehyde + Orthophosphate + NADP+ <=> 4-Phospho-L-aspartate + NADPH + H+ (R02291, EC 1.2.1.11). Catalysed by aspartate-semialdehyde dehydrogenase: Kpol_152p2.
Step 3: L-Aspartate 4-semialdehyde => L-Homoserine. L-Homoserine + NAD+ <=> L-Aspartate 4-semialdehyde + NADH + H+ (R01773, EC 1.1.1.3). Catalysed by homoserine dehydrogenase: Kpol_1024p2. Alternatively: L-Homoserine + NADP+ <=> L-Aspartate 4-semialdehyde + NADPH + H+ (R01775, EC 1.1.1.3). Catalysed by homoserine dehydrogenase: Kpol_1024p2.
Step 4: L-Homoserine => O-Phospho-L-homoserine. ATP + L-Homoserine <=> ADP + O-Phospho-L-homoserine (R01771, EC 2.7.1.39). Catalysed by homoserine kinase: Kpol_1032p96.
Step 5: O-Phospho-L-homoserine => L-Threonine. O-Phospho-L-homoserine + H2O <=> L-Threonine + Orthophosphate (R01466, EC 4.2.3.1). Catalysed by threonine synthase: Kpol_289p2.

## Ornithine biosynthesis, glutamate => ornithine (module M00028, complete in this genome)
Step 1: L-Glutamate => N-Acetyl-L-glutamate. Acetyl-CoA + L-Glutamate <=> CoA + N-Acetyl-L-glutamate (R00259, EC 2.3.1.1). Catalysed by amino-acid N-acetyltransferase: Kpol_1027p10; glutamate N-acetyltransferase / amino-acid N-acetyltransferase: Kpol_1073p15.
Step 2: N-Acetyl-L-glutamate => N-Acetyl-L-glutamate 5-phosphate. ATP + N-Acetyl-L-glutamate <=> ADP + N-Acetyl-L-glutamate 5-phosphate (R02649, EC 2.7.2.8). Catalysed by N-acetyl-gamma-glutamyl-phosphate reductase / acetylglutamate kinase: Kpol_259p2, Kpol_411p16.
Step 3: N-Acetyl-L-glutamate 5-phosphate => N-Acetyl-L-glutamate 5-semialdehyde. N-Acetyl-L-glutamate 5-semialdehyde + Orthophosphate + NADP+ <=> N-Acetyl-L-glutamate 5-phosphate + NADPH + H+ (R03443, EC 1.2.1.38). Catalysed by N-acetyl-gamma-glutamyl-phosphate reductase / acetylglutamate kinase: Kpol_259p2, Kpol_411p16.
Step 4: N-Acetyl-L-glutamate 5-semialdehyde => N-Acetylornithine. N-Acetylornithine + 2-Oxoglutarate <=> N-Acetyl-L-glutamate 5-semialdehyde + L-Glutamate (R02283, EC 2.6.1.11). Catalysed by acetylornithine aminotransferase: Kpol_1014p24.
Step 5: N-Acetylornithine => L-Ornithine. N-Acetylornithine + L-Glutamate <=> L-Ornithine + N-Acetyl-L-glutamate (R02282, EC 2.3.1.35). Catalysed by glutamate N-acetyltransferase / amino-acid N-acetyltransferase: Kpol_1073p15.

## Citrate cycle, first carbon oxidation, oxaloacetate => 2-oxoglutarate (module M00010, complete in this genome)
Step 1: Oxaloacetate + Acetyl-CoA => Citrate. Citrate + CoA <=> Acetyl-CoA + H2O + Oxaloacetate (R00351, EC 2.3.3.1). Catalysed by citrate synthase: Kpol_1014p7, Kpol_354p6.
Step 2: Citrate => Isocitrate. Citrate <=> cis-Aconitate + H2O (R01325, EC 4.2.1.3). Catalysed by aconitate hydratase: Kpol_1026p29. Then: Isocitrate <=> cis-Aconitate + H2O (R01900, EC 4.2.1.3). Catalysed by aconitate hydratase: Kpol_1026p29. Alternatively: Citrate <=> Isocitrate (R01324, EC 4.2.1.3). Catalysed by aconitate hydratase: Kpol_1026p29.
Step 3: Isocitrate => 2-Oxoglutarate. Isocitrate + NADP+ <=> Oxalosuccinate + NADPH + H+ (R01899, EC 1.1.1.42). Catalysed by isocitrate dehydrogenase: Kpol_1048p70, Kpol_1055p78. Then: Oxalosuccinate <=> 2-Oxoglutarate + CO2 (R00268, EC 1.1.1.42). Catalysed by isocitrate dehydrogenase: Kpol_1048p70, Kpol_1055p78. Alternatively: Isocitrate + NADP+ <=> 2-Oxoglutarate + CO2 + NADPH + H+ (R00267, EC 1.1.1.42). Catalysed by isocitrate dehydrogenase: Kpol_1048p70, Kpol_1055p78. Alternatively: Isocitrate + NAD+ <=> 2-Oxoglutarate + CO2 + NADH + H+ (R00709, EC 1.1.1.41). Catalysed by isocitrate dehydrogenase (NAD+): Kpol_1039p35, Kpol_440p12, Kpol_543p8.

## Serine biosynthesis, glycerate-3P => serine (module M00020, complete in this genome)
Step 1: 3-Phospho-D-glycerate <=> 3-Phosphonooxypyruvate. 3-Phospho-D-glycerate + NAD+ <=> 3-Phosphonooxypyruvate + NADH + H+ (R01513, EC 1.1.1.95). Catalysed by D-3-phosphoglycerate dehydrogenase / 2-oxoglutarate reductase: Kpol_387p9, Kpol_411p5.
Step 2: 3-Phosphonooxypyruvate <=> O-Phospho-L-serine. O-Phospho-L-serine + 2-Oxoglutarate <=> 3-Phosphonooxypyruvate + L-Glutamate (R04173, EC 2.6.1.52). Catalysed by phosphoserine aminotransferase: Kpol_543p23.
Step 3: O-Phospho-L-serine => L-Serine. O-Phospho-L-serine + H2O <=> L-Serine + Orthophosphate (R00582, EC 3.1.3.3). Catalysed by phosphoserine phosphatase: Kpol_1050p43.

## Phenylalanine biosynthesis, chorismate => phenylpyruvate => phenylalanine (module M00024, complete in this genome)
Step 1: Chorismate <=> Prephenate (R01715, EC 5.4.99.5). Catalysed by chorismate mutase: Kpol_376p11.
Step 2: Prephenate => Phenylpyruvate. Prephenate <=> Phenylpyruvate + H2O + CO2 (R01373, EC 4.2.1.51). Catalysed by prephenate dehydratase: Kpol_1039p2.
Step 3: Phenylpyruvate => L-Phenylalanine. L-Phenylalanine + 2-Oxoglutarate <=> Phenylpyruvate + L-Glutamate (R00694, EC 2.6.1.1, 2.6.1.5, 2.6.1.57, 2.6.1.9). Catalysed by histidinol-phosphate aminotransferase: Kpol_1039p22; aromatic amino acid aminotransferase I / 2-aminoadipate transaminase: Kpol_278p2; aspartate aminotransferase, cytoplasmic: Kpol_1025p18.

## Tyrosine biosynthesis, chorismate => HPP => tyrosine (module M00025, complete in this genome)
Step 1: Chorismate => Prephenate. Reaction R01715 (Kpol_376p11), as in step 1 of module M00024.
Step 2: Prephenate => 3-(4-Hydroxyphenyl)pyruvate. Prephenate + NADP+ <=> 3-(4-Hydroxyphenyl)pyruvate + CO2 + NADPH + H+ (R01730, EC 1.3.1.13). Catalysed by prephenate dehydrogenase (NADP+): Kpol_1048p32.
Step 3: 3-(4-Hydroxyphenyl)pyruvate => L-Tyrosine. L-Tyrosine + 2-Oxoglutarate <=> 3-(4-Hydroxyphenyl)pyruvate + L-Glutamate (R00734, EC 2.6.1.1, 2.6.1.5, 2.6.1.57, 2.6.1.9). Catalysed by histidinol-phosphate aminotransferase: Kpol_1039p22; aromatic amino acid aminotransferase I / 2-aminoadipate transaminase: Kpol_278p2; aspartate aminotransferase, cytoplasmic: Kpol_1025p18.

## Proline biosynthesis, glutamate => proline (module M00015, complete in this genome)
Step 1: L-Glutamate => L-Glutamyl 5-phosphate. ATP + L-Glutamate <=> ADP + L-Glutamyl 5-phosphate (R00239, EC 2.7.2.11). Catalysed by glutamate 5-kinase: Kpol_1023p45.
Step 2: L-Glutamyl 5-phosphate => L-Glutamate 5-semialdehyde. L-Glutamate 5-semialdehyde + Orthophosphate + NADP+ <=> L-Glutamyl 5-phosphate + NADPH + H+ (R03313, EC 1.2.1.41). Catalysed by glutamate-5-semialdehyde dehydrogenase: Kpol_316p4.
Step 3: L-Glutamate 5-semialdehyde => (S)-1-Pyrroline-5-carboxylate. L-Glutamate 5-semialdehyde <=> (S)-1-Pyrroline-5-carboxylate + H2O (R03314). Non-enzymatic.
Step 4: (S)-1-Pyrroline-5-carboxylate => L-Proline. L-Proline + NADP+ <=> (S)-1-Pyrroline-5-carboxylate + NADPH + H+ (R01251, EC 1.5.1.2). Catalysed by pyrroline-5-carboxylate reductase: Kpol_1013p58.

## Arginine biosynthesis, ornithine => arginine (module M00844, complete in this genome)
Step 1: Carbamoyl phosphate + L-Ornithine => L-Citrulline. Carbamoyl phosphate + L-Ornithine <=> Orthophosphate + L-Citrulline (R01398, EC 2.1.3.3). Catalysed by ornithine carbamoyltransferase: Kpol_1016p21.
Step 2: L-Citrulline + L-Aspartate => N-(L-Arginino)succinate. ATP + L-Citrulline + L-Aspartate <=> AMP + Diphosphate + N-(L-Arginino)succinate (R01954, EC 6.3.4.5). Catalysed by argininosuccinate synthase: Kpol_1037p3.
Step 3: N-(L-Arginino)succinate => L-Arginine + Fumarate. N-(L-Arginino)succinate <=> Fumarate + L-Arginine (R01086, EC 4.3.2.1). Catalysed by argininosuccinate lyase: Kpol_1018p125.

## Cysteine biosynthesis, homocysteine + serine => cysteine (module M00338, complete in this genome)
Step 1: L-Serine + L-Homocysteine => L-Cystathionine. L-Serine + L-Homocysteine <=> L-Cystathionine + H2O (R01290, EC 4.2.1.22). Catalysed by cystathionine beta-synthase: Kpol_1026p13.
Step 2: L-Cystathionine => L-Cysteine. L-Cystathionine + H2O <=> L-Cysteine + Ammonia + 2-Oxobutanoate (R01001, EC 4.4.1.1). Catalysed by cystathionine gamma-lyase: Kpol_1044p10.

## Methionine biosynthesis, aspartate => homoserine => methionine (module M00017, partly present)
Step 1: L-Aspartate => 4-Phospho-L-aspartate. Reaction R00480 (Kpol_1070p16), as in step 1 of module M00018.
Step 2: 4-Phospho-L-aspartate => L-Aspartate 4-semialdehyde. Reaction R02291 (Kpol_152p2), as in step 2 of module M00018.
Step 3: L-Aspartate 4-semialdehyde => L-Homoserine. Reaction R01773 (Kpol_1024p2), as in step 3 of module M00018. Alternatively: Reaction R01775 (Kpol_1024p2), as in step 3 of module M00018.
Step 4: L-Homoserine => O-Succinyl-L-homoserine. Succinyl-CoA + L-Homoserine <=> CoA + O-Succinyl-L-homoserine (R01777, EC 2.3.1.46). Catalysed by homoserine O-acetyltransferase/O-succinyltransferase: Kpol_2000p78.
Step 5: O-Succinyl-L-homoserine => L-Cystathionine. O-Succinyl-L-homoserine + L-Cysteine <=> L-Cystathionine + Succinate (R03260, EC 2.5.1.48). Catalysed by cystathionine gamma-synthase: Kpol_1028p80.
Step 6: From the product of step 3: L-Homoserine => O-Phospho-L-homoserine. Reaction R01771 (Kpol_1032p96), as in step 4 of module M00018.
Step 7: O-Phospho-L-homoserine => L-Cystathionine. Reaction R13363. No gene is listed for this step.
Step 8: L-Cystathionine => L-Homocysteine. Reaction R01286. No gene is listed for this step.
Step 9: L-Homocysteine => L-Methionine. 5-Methyltetrahydropteroyltri-L-glutamate + L-Homocysteine <=> Tetrahydropteroyltri-L-glutamate + L-Methionine (R04405, EC 2.1.1.14). Catalysed by 5-methyltetrahydropteroyltriglutamate--homocysteine methyltransferase: Kpol_1030p36.

## Histidine biosynthesis, PRPP => histidine (module M00026, partly present)
Step 1: 5-Phospho-alpha-D-ribose 1-diphosphate => 1-(5-Phospho-D-ribosyl)-ATP. 1-(5-Phospho-D-ribosyl)-ATP + Diphosphate <=> ATP + 5-Phospho-alpha-D-ribose 1-diphosphate (R01071, EC 2.4.2.17). Catalysed by ATP phosphoribosyltransferase: Kpol_1055p29.
Step 2: 1-(5-Phospho-D-ribosyl)-ATP => Phosphoribosyl-AMP. 1-(5-Phospho-D-ribosyl)-ATP + H2O <=> Phosphoribosyl-AMP + Diphosphate (R04035, EC 3.6.1.31). Catalysed by phosphoribosyl-ATP pyrophosphohydrolase / phosphoribosyl-AMP cyclohydrolase / histidinol dehydrogenase: Kpol_2002p40.
Step 3: Phosphoribosyl-AMP => 5-(5-Phospho-D-ribosylaminoformimino)-1-(5-phosphoribosyl)-imidazole-4-carboxamide. Phosphoribosyl-AMP + H2O <=> 5-(5-Phospho-D-ribosylaminoformimino)-1-(5-phosphoribosyl)-imidazole-4-carboxamide (R04037, EC 3.5.4.19). Catalysed by phosphoribosyl-ATP pyrophosphohydrolase / phosphoribosyl-AMP cyclohydrolase / histidinol dehydrogenase: Kpol_2002p40.
Step 4: 5-(5-Phospho-D-ribosylaminoformimino)-1-(5-phosphoribosyl)-imidazole-4-carboxamide => N-(5'-Phospho-D-1'-ribulosylformimino)-5-amino-1-(5''-phospho-D-ribosyl)-4-imidazolecarboxamide. Reaction R04640. No gene is listed for this step.
Step 5: N-(5'-Phospho-D-1'-ribulosylformimino)-5-amino-1-(5''-phospho-D-ribosyl)-4-imidazolecarboxamide => D-erythro-1-(Imidazol-4-yl)glycerol 3-phosphate. Reaction R04558. No gene is listed for this step.
Step 6: D-erythro-1-(Imidazol-4-yl)glycerol 3-phosphate => 3-(Imidazol-4-yl)-2-oxopropyl phosphate. D-erythro-1-(Imidazol-4-yl)glycerol 3-phosphate <=> 3-(Imidazol-4-yl)-2-oxopropyl phosphate + H2O (R03457, EC 4.2.1.19). Catalysed by imidazoleglycerol-phosphate dehydratase: Kpol_479p10.
Step 7: 3-(Imidazol-4-yl)-2-oxopropyl phosphate => L-Histidinol phosphate. L-Histidinol phosphate + 2-Oxoglutarate <=> 3-(Imidazol-4-yl)-2-oxopropyl phosphate + L-Glutamate (R03243, EC 2.6.1.9). Catalysed by histidinol-phosphate aminotransferase: Kpol_1039p22.
Step 8: L-Histidinol phosphate => L-Histidinol. L-Histidinol phosphate + H2O <=> L-Histidinol + Orthophosphate (R03013, EC 3.1.3.15). Catalysed by histidinol-phosphatase (PHP family): Kpol_1018p127.
Step 9: L-Histidinol => L-Histidinal. L-Histidinol + NAD+ <=> L-Histidinal + NADH + H+ (R03012, EC 1.1.1.23). Catalysed by phosphoribosyl-ATP pyrophosphohydrolase / phosphoribosyl-AMP cyclohydrolase / histidinol dehydrogenase: Kpol_2002p40.
Step 10: L-Histidinal => L-Histidine. L-Histidinal + H2O + NAD+ <=> L-Histidine + NADH + H+ (R01163, EC 1.1.1.23). Catalysed by phosphoribosyl-ATP pyrophosphohydrolase / phosphoribosyl-AMP cyclohydrolase / histidinol dehydrogenase: Kpol_2002p40.

## Pentose phosphate pathway, non-oxidative phase, fructose-6P => ribose-5P (module M00007, partly present)
Step 1: D-Fructose 6-phosphate + D-Glyceraldehyde 3-phosphate <=> D-Erythrose 4-phosphate + D-Xylulose 5-phosphate (R01067, EC 2.2.1.1). Catalysed by transketolase: Kpol_1006p8, Kpol_1039p57.
Step 2: D-Erythrose 4-phosphate + D-Fructose 6-phosphate <=> Sedoheptulose 7-phosphate + D-Glyceraldehyde 3-phosphate. Sedoheptulose 7-phosphate + D-Glyceraldehyde 3-phosphate <=> D-Erythrose 4-phosphate + D-Fructose 6-phosphate (R08575, EC 2.2.1.2). Catalysed by transaldolase: Kpol_472p17, Kpol_530p51.
Step 3: Sedoheptulose 7-phosphate + D-Glyceraldehyde 3-phosphate <=> D-Ribose 5-phosphate + D-Xylulose 5-phosphate (R01641, EC 2.2.1.1). Catalysed by transketolase: Kpol_1006p8, Kpol_1039p57.
Step 4: D-Xylulose 5-phosphate <=> D-Ribulose 5-phosphate. Reaction R01529. No gene is listed for this step.
Step 5: D-Ribulose 5-phosphate <=> D-Ribose 5-phosphate. D-Ribose 5-phosphate <=> D-Ribulose 5-phosphate (R01056, EC 5.3.1.6). Catalysed by ribose 5-phosphate isomerase A: Kpol_1020p47.

## Formaldehyde assimilation, ribulose monophosphate pathway (module M00345, partly present)
Step 1: D-Ribulose 5-phosphate + Formaldehyde <=> D-arabino-Hex-3-ulose 6-phosphate. Reaction R05338. No gene is listed for this step.
Step 2: D-arabino-Hex-3-ulose 6-phosphate <=> D-Fructose 6-phosphate. Reaction R05339. No gene is listed for this step.
Step 3: D-Fructose 6-phosphate <=> D-Fructose 1,6-bisphosphate. ATP + D-Fructose 6-phosphate <=> ADP + D-Fructose 1,6-bisphosphate (R00756, EC 2.7.1.11). Catalysed by 6-phosphofructokinase 1: Kpol_1018p12, Kpol_1050p72, Kpol_1060p13.
Step 4: D-Fructose 1,6-bisphosphate <=> D-Glyceraldehyde 3-phosphate. D-Fructose 1,6-bisphosphate <=> Glycerone phosphate + D-Glyceraldehyde 3-phosphate (R01068, EC 4.1.2.13). Catalysed by fructose-bisphosphate aldolase, class II: Kpol_1064p4, Kpol_278p5.

## Further reactions
  Phosphoenolpyruvate + D-Erythrose 4-phosphate => 2-Dehydro-3-deoxy-D-arabino-heptonate 7-phosphate. Phosphoenolpyruvate + D-Erythrose 4-phosphate + H2O <=> 2-Dehydro-3-deoxy-D-arabino-heptonate 7-phosphate + Orthophosphate (R01826, EC 2.5.1.54). Catalysed by 3-deoxy-7-phosphoheptulonate synthase: Kpol_1002p80, Kpol_219p3.
  5-O-(1-Carboxyvinyl)-3-phosphoshikimate => Chorismate. 5-O-(1-Carboxyvinyl)-3-phosphoshikimate <=> Chorismate + Orthophosphate (R01714, EC 4.2.3.5). Catalysed by chorismate synthase: Kpol_1043p30.
  L-Threonine => 2-Oxobutanoate. L-Threonine <=> 2-Oxobutanoate + Ammonia (R00996, EC 4.3.1.19). Catalysed by threonine dehydratase: Kpol_530p16; L-serine/L-threonine ammonia-lyase: Kpol_2002p6.
  L-Methionine => S-Adenosyl-L-methionine. Orthophosphate + Diphosphate + S-Adenosyl-L-methionine <=> ATP + L-Methionine + H2O (R00177, EC 2.5.1.6). Catalysed by S-adenosylmethionine synthetase: Kpol_2000p86.
  L-Arginine => L-Ornithine + Urea. L-Arginine + H2O <=> L-Ornithine + Urea (R00551, EC 3.5.3.1). Catalysed by arginase: Kpol_1048p27.
  D-erythro-3-Methylmalate => 2-Oxobutanoate. 2-Oxobutanoate + CO2 + NADH + H+ <=> D-erythro-3-Methylmalate + NAD+ (R00994, EC 1.1.1.85). Catalysed by 3-isopropylmalate dehydrogenase: Kpol_1048p63.
  L-Arogenate => L-Phenylalanine. L-Arogenate <=> L-Phenylalanine + H2O + CO2 (R00691, EC 4.2.1.51). Catalysed by prephenate dehydratase: Kpol_1039p2.
  O-Acetyl-L-serine + Hydrogen sulfide => L-Cysteine. O-Acetyl-L-serine + Hydrogen sulfide <=> L-Cysteine + Acetate (R00897, EC 2.5.1.47). Catalysed by cysteine synthase: Kpol_1025p27; O-acetylhomoserine/O-acetylserine sulfhydrylase: Kpol_1041p44.
  D-Ribose 5-phosphate => 5-Phospho-alpha-D-ribose 1-diphosphate. ATP + D-Ribose 5-phosphate <=> AMP + 5-Phospho-alpha-D-ribose 1-diphosphate (R01049, EC 2.7.6.1). Catalysed by ribose-phosphate pyrophosphokinase: Kpol_1001p30, Kpol_1045p40, Kpol_1045p45, Kpol_1055p62, Kpol_380p1.
  Pyruvate => Oxaloacetate. ATP + Pyruvate + HCO3- <=> ADP + Orthophosphate + Oxaloacetate (R00344, EC 6.4.1.1). Catalysed by pyruvate carboxylase: Kpol_461p4, Kpol_534p47.
  3-Methyl-2-oxobutanoic acid => alpha-Isopropylmalate. alpha-Isopropylmalate + CoA <=> Acetyl-CoA + 3-Methyl-2-oxobutanoic acid + H2O (R01213, EC 2.3.3.13). Catalysed by 2-isopropylmalate synthase: Kpol_505p9.
  alpha-Isopropylmalate => (2R,3S)-3-Isopropylmalate. (2R,3S)-3-Isopropylmalate <=> alpha-Isopropylmalate (R10170, EC 4.2.1.33). Catalysed by 3-isopropylmalate dehydratase: Kpol_1025p41.
  (2R,3S)-3-Isopropylmalate => 4-Methyl-2-oxopentanoate. (2R,3S)-3-Isopropylmalate + NAD+ <=> 4-Methyl-2-oxopentanoate + CO2 + NADH + H+ (R10052, EC 1.1.1.85). Catalysed by 3-isopropylmalate dehydrogenase: Kpol_1048p63.
  L-Aspartate <=> Oxaloacetate. L-Aspartate + 2-Oxoglutarate <=> Oxaloacetate + L-Glutamate (R00355, EC 2.6.1.1). Catalysed by aspartate aminotransferase, cytoplasmic: Kpol_1025p18.
  L-Aspartate => L-Asparagine. ATP + L-Aspartate + L-Glutamine + H2O <=> AMP + Diphosphate + L-Asparagine + L-Glutamate (R00578, EC 6.3.5.4). Catalysed by asparagine synthase (glutamine-hydrolysing): Kpol_480p19.
  L-Glutamate => L-Glutamine. ATP + L-Glutamate + Ammonia <=> ADP + Orthophosphate + L-Glutamine (R00253, EC 6.3.1.2). Catalysed by glutamine synthetase: Kpol_520p10.
  L-Threonine <=> Glycine. L-Threonine <=> Glycine + Acetaldehyde (R00751, EC 4.1.2.48). Catalysed by threonine aldolase: Kpol_1059p12.
  Glycine <=> L-Serine. 5,10-Methylenetetrahydrofolate + Glycine + H2O <=> Tetrahydrofolate + L-Serine (R00945, EC 2.1.2.1). Catalysed by glycine hydroxymethyltransferase: Kpol_1035p36, Kpol_1058p20.
  L-Serine => Pyruvate. L-Serine <=> Pyruvate + Ammonia (R00220, EC 4.3.1.17, 4.3.1.19). Catalysed by threonine dehydratase: Kpol_530p16; L-serine/L-threonine ammonia-lyase: Kpol_2002p6.
  L-2-Aminoadipate => L-2-Aminoadipate 6-semialdehyde. L-2-Aminoadipate 6-semialdehyde + NADP+ + AMP + Diphosphate <=> L-2-Aminoadipate + NADPH + H+ + ATP (R11679, EC 1.2.1.95). Catalysed by L-2-aminoadipate reductase: Kpol_1006p6.
  2-Oxoglutarate <=> L-Glutamate. L-Alanine + 2-Oxoglutarate <=> Pyruvate + L-Glutamate (R00258, EC 2.6.1.2). Catalysed by alanine transaminase: Kpol_392p5, Kpol_543p39.
  (S)-1-Pyrroline-5-carboxylate => L-Proline. L-Proline + NAD+ <=> (S)-1-Pyrroline-5-carboxylate + NADH + H+ (R01248, EC 1.5.1.2). Catalysed by pyrroline-5-carboxylate reductase: Kpol_1013p58.
  O-Phospho-L-serine => L-Cysteine. O-Phospho-L-serine + Hydrogen sulfide <=> L-Cysteine + Orthophosphate (R07274, EC 2.5.1.47). Catalysed by cysteine synthase: Kpol_1025p27.
  L-Histidinol => L-Histidine. L-Histidinol + 2 NAD+ + H2O <=> L-Histidine + 2 NADH + 2 H+ (R01158, EC 1.1.1.23). Catalysed by phosphoribosyl-ATP pyrophosphohydrolase / phosphoribosyl-AMP cyclohydrolase / histidinol dehydrogenase: Kpol_2002p40.
  L-Leucine <=> 4-Methyl-2-oxopentanoate. L-Leucine + 2-Oxoglutarate <=> 4-Methyl-2-oxopentanoate + L-Glutamate (R01090, EC 2.6.1.42). Catalysed by branched-chain amino acid aminotransferase: Kpol_1000p11, Kpol_265p4.

## Other genes on the map
  Kpol_530p21: hypothetical protein [K00264; EC 1.4.1.14]

## Modules complete in this genome
  Valine/isoleucine biosynthesis, pyruvate => valine / 2-oxobutanoate => isoleucine (M00019)
  Serine biosynthesis, glycerate-3P => serine (M00020)
  Tryptophan biosynthesis, chorismate => tryptophan (M00023)
  Phenylalanine biosynthesis, chorismate => phenylpyruvate => phenylalanine (M00024)
  Tyrosine biosynthesis, chorismate => HPP => tyrosine (M00025)
  Ornithine biosynthesis, glutamate => ornithine (M00028)
  Lysine biosynthesis, AAA pathway, 2-oxoglutarate => 2-aminoadipate => lysine (M00030)
  Cysteine biosynthesis, homocysteine + serine => cysteine (M00338)
  Citrate cycle, first carbon oxidation, oxaloacetate => 2-oxoglutarate (M00010)
  Glycolysis, core module involving three-carbon compounds (M00002)
  PRPP biosynthesis, ribose-5P => PRPP (M00005)
  Lysine biosynthesis, 2-oxoglutarate => 2-oxoadipate (M00433)
  Proline biosynthesis, glutamate => proline (M00015)
  Threonine biosynthesis, aspartate => homoserine => threonine (M00018)
  Isoleucine biosynthesis, threonine => 2-oxobutanoate => isoleucine (M00570)
  Leucine biosynthesis, 2-oxoisovalerate => 2-oxoisocaproate (M00432)
  Arginine biosynthesis, ornithine => arginine (M00844)
